One subsystem of AGORA2 Escherichia coli AD30, a genome-scale metabolic model of Escherichia coli AD30, version 2.01: 18 reactions and 27 genes.

reaction | equation | compartment | EC | gene rule | PMID
5-Hydroxy-L-Tryptophan Decarboxy-Lyase | 5-hydroxy-L-tryptophan + H+ => CO2 + Serotonin | cytosol | 4.1.1.28 | WP_001005592.1 or ECAD30_RS05035 | -
5-Hydroxykynurenamine Decarboxy-Lyase | 5-hydroxykynurenine + H+ => 5-Hydroxykynurenamine + CO2 | cytosol | 4.1.1.28 | ECAD30_RS05035 or WP_001005592.1 | -
Acetyl Coenzyme A C-Acetyltransferase | 2 Acetyl-CoA <=> Acetoacetyl-CoA + CoA | cytosol | 2.3.1.9 | (WP_000438790.1 or ECAD30_RS06155 or ECAD30_RS03070 or ECAD30_RS19750 or WP_000531954.1) or (ECAD30_RS03070 or WP_000786544.1 or ECAD30_RS06155 or ECAD30_RS19750 or WP_000656022.1 or ECAD30_RS15190) | -
anthranilate synthase | chorismate + L-glutamine => anthranilate + L-glutamate + H+ + Pyruvate | cytosol | 4.1.3.27 | 1169664.3.2884_2_5.peg or 1169664.3.2885_1.peg | -
anthranilate phosphoribosyltransferase | anthranilate + 5-Phospho-alpha-D-ribose 1-diphosphate => Diphosphate + N-(5-Phospho-D-ribosyl)anthranilate | cytosol | 2.4.2.18 | 1169664.3.2884_2_5.peg | -
phosphoribosylanthranilate isomerase | N-(5-Phospho-D-ribosyl)anthranilate <=> 1-(2-Carboxyphenylamino)-1-deoxy-D-ribulose 5-phosphate | cytosol | 5.3.1.24 | 1169664.3.2883_9_6.peg | -
indole-3-glycerol-phosphate synthase | 1-(2-Carboxyphenylamino)-1-deoxy-D-ribulose 5-phosphate + H+ => C-(3-Indolyl)-glycerol 3-phosphate + CO2 + H2O | cytosol | 4.1.1.48 | 1169664.3.2883_9_6.peg | -
tryptophan synthase (indoleglycerol phosphate) | C-(3-Indolyl)-glycerol 3-phosphate + L-serine => Glyceraldehyde 3-phosphate + H2O + L-tryptophan | cytosol | 4.2.1.20 | 1169664.3.2881_10.peg or 1169664.3.2882_11.peg | -
(1S,2R)-1-C-(indol-3-yl)glycerol 3-phosphate | C-(3-Indolyl)-glycerol 3-phosphate <=> Glyceraldehyde 3-phosphate + Indole | cytosol | 4.2.1.20 | (ECAD30_RS09570 and ECAD30_RS09575) or ECAD30_RS12615 | -
tryptophan synthase (indole) | Indole + L-serine => H2O + L-tryptophan | cytosol | 4.2.1.122, 4.2.1.20 | (ECAD30_RS09570 and ECAD30_RS09575) or ECAD30_RS12615 | -
L-Tryptophan Decarboxy-Lyase | H+ + L-tryptophan => CO2 + Tryptamine | cytosol | 4.1.1.28 | WP_001005592.1 or ECAD30_RS05035 | -
Tryptophan 2-monooxygenase | O2 + L-tryptophan => CO2 + H2O + Indole-3-acetamide | cytosol | 1.13.12.3 | - | -
Tryptophanase (L-tryptophan) irreversible | H2O + L-tryptophan => Indole + Ammonium + Pyruvate | cytosol | - | - | -
anthranilate synthase 2 | chorismate + Ammonium => anthranilate + H2O + H+ + Pyruvate | cytosol | 4.1.3.27 | (ECAD30_RS09555 and ECAD30_RS09560) or (WP_000052206.1 or ECAD30_RS12440) | -
5-(2-Formylethyl)-4,6-dihydroxypicolinate: NADP+ Oxidoreductase | 5-(beta-Formylethyl)-4,6-dihydroxypicolinate + H2O + NADP+ <=> 5-(beta-Carboxyethyl)-4,6-dihydroxypicolinate + 2 H+ + NADPH | cytosol | - | WP_000799956.1 or ECAD30_RS10175 | -
5-(2-Formylethyl)-4,6-dihydroxypicolinate: NAD+ Oxidoreductase | 5-(beta-Formylethyl)-4,6-dihydroxypicolinate + H2O + NAD+ <=> 5-(beta-Carboxyethyl)-4,6-dihydroxypicolinate + 2 H+ + NADH | cytosol | - | WP_000799956.1 or ECAD30_RS10175 | -
Catalase | 2 3-hydroxyanthranilate + 4 O2 => Cinnavalininate + 2 Hydrogen peroxide + 4 H+ + 2 superoxide | cytosol | 1.11.1.6 | ECAD30_RS04970 or ECAD30_RS21840 | -
Picolinic Acid Decarboxylase | cis,cis-2-amino-3-(3-oxoprop-1-enyl)but-2-enedioate + H+ => 2-aminomuconate 6-semialdehyde(1-) + CO2 | cytosol | 4.1.1.45 | WP_001265681.1 | -

Subsystem: Tryptophan metabolism